P2_D12 (Mvgnu/glyclact): Murein Biosynthesis
Organism: an organism or community that the file does not name
15 reactions and 16 genes.
The model file names no subsystems; reactions are grouped by the subsystem or pathway that their identifiers have in BiGG, VMH, KEGG or MetaCyc, so a group may be only a fragment of its pathway.

reaction | equation | compartment | EC | gene rule | PMID
MPTG: Murein polymerizing transglycosylase | 2 Undecaprenyl-diphospho-N-acetylmuramoyl-(N-acetylglucosamine)-L-ala-D-glu-meso-2,6-diaminopimeloyl-D-ala-D-ala [cytosol] -> 2 H+ [cytosol] + Two linked disacharide pentapeptide murein units (uncrosslinked, middle of chain) [periplasm] + 2 Undecaprenyl diphosphate [cytosol] | several | - | JOLBCOOK_01451 or JOLBCOOK_02229 or JOLBCOOK_02244 or (JOLBCOOK_00075 and JOLBCOOK_01451) or (JOLBCOOK_00075 and JOLBCOOK_02229) or (JOLBCOOK_00075 and JOLBCOOK_02244) or (JOLBCOOK_00075 and JOLBCOOK_01451 and JOLBCOOK_01512) or (JOLBCOOK_00075 and JOLBCOOK_01512 and JOLBCOOK_02229) or (JOLBCOOK_00075 and JOLBCOOK_01512 and JOLBCOOK_02244) or (JOLBCOOK_00075 and JOLBCOOK_01512 and JOLBCOOK_03340) | -
MCTP1App: Murein crosslinking transpeptidase 1A:(A2pm->D-ala) (periplasm) | Two linked disacharide pentapeptide murein units (uncrosslinked, middle of chain) -> D-Alanine + Two disacharide linked murein units, pentapeptide crosslinked tetrapeptide (A2pm->D-ala) (middle of chain) | periplasm | - | JOLBCOOK_01039 or JOLBCOOK_01451 or JOLBCOOK_01517 or JOLBCOOK_02229 or (JOLBCOOK_01039 and JOLBCOOK_01451 and JOLBCOOK_01517) or (JOLBCOOK_01039 and JOLBCOOK_01517 and JOLBCOOK_02229) | -
MDDCP1pp: Murein D,D-carboxypeptidase (murein5px4p) (periplasm) | H2O + Two disacharide linked murein units, pentapeptide crosslinked tetrapeptide (A2pm->D-ala) (middle of chain) -> D-Alanine + Two disacharide linked murein units, tetrapeptide corsslinked tetrapeptide (A2pm->D-ala) (middle of chain) | periplasm | 3.4.16.4 | JOLBCOOK_00503 or JOLBCOOK_00823 or JOLBCOOK_01042 or JOLBCOOK_03128 or JOLBCOOK_04224 | -
MLDCP1App: Murein L,D-carboxypeptidase (murein5px4p) (periplasm) | H2O + Two disacharide linked murein units, pentapeptide crosslinked tetrapeptide (A2pm->D-ala) (middle of chain) -> D-Alanyl-D-alanine + Two disacharide linked murein units, tripeptide crosslinked tetrapeptide (A2pm->D-ala) (middle of chain) | periplasm | 3.4.17.13 | JOLBCOOK_00762 or JOLBCOOK_01620 or JOLBCOOK_02926 | -
MCTP1Bpp: Murein crosslinking transpeptidase 1B:(A2pm->A2pm) (periplasm) | Two linked disacharide pentapeptide murein units (uncrosslinked, middle of chain) -> D-Alanyl-D-alanine + Two disacharide linked murein units, pentapeptide corsslinked tripeptide (A2pm->A2pm) (middle of chain) | periplasm | - | JOLBCOOK_01451 or JOLBCOOK_01620 or JOLBCOOK_02229 or JOLBCOOK_02926 | -
MLDCP3App: Murein L,D-carboxypeptidase (murein5px3p) (periplasm) | H2O + Two disacharide linked murein units, pentapeptide corsslinked tripeptide (A2pm->A2pm) (middle of chain) -> D-Alanyl-D-alanine + Two disacharide linked murein units, tripeptide crosslinked tripeptide (A2pm->A2pm) (middle of chain) | periplasm | 3.4.17.13 | JOLBCOOK_00762 or JOLBCOOK_01620 or JOLBCOOK_02926 | -
MDDCP3pp: Murein D,D-carboxypeptidase (murein5p5p) (periplasm) | H2O + Two linked disacharide pentapeptide murein units (uncrosslinked, middle of chain) -> D-Alanine + Two linked disacharide pentapeptide and tetrapeptide murein units (uncrosslinked, middle of chain) | periplasm | 3.4.16.4 | JOLBCOOK_00503 or JOLBCOOK_00823 or JOLBCOOK_01042 or JOLBCOOK_03128 or JOLBCOOK_04224 | -
MDDCP4pp: Murein D,D-carboxypeptidase (murein5p4p) (periplasm) | H2O + Two linked disacharide pentapeptide and tetrapeptide murein units (uncrosslinked, middle of chain) -> D-Alanine + Two linked disacharide tetrapeptide murein units (uncrosslinked, middle of chain) | periplasm | 3.4.16.4 | JOLBCOOK_00503 or JOLBCOOK_00823 or JOLBCOOK_01042 or JOLBCOOK_03128 or JOLBCOOK_04224 | -
MLDCP1Bpp: Murein L,D-carboxypeptidase (murein4p4p) (periplasm) | H2O + Two linked disacharide tetrapeptide murein units (uncrosslinked, middle of chain) -> D-Alanine + Two linked disacharide tetrapeptide and tripeptide murein units (uncrosslinked, middle of chain) | periplasm | 3.4.17.13 | JOLBCOOK_00762 or JOLBCOOK_01620 or JOLBCOOK_02926 | -
MLDCP2Bpp: Murein L,D-carboxypeptidase (murein4p3p) (periplasm) | H2O + Two linked disacharide tetrapeptide and tripeptide murein units (uncrosslinked, middle of chain) -> D-Alanine + Two linked disacharide tripeptide murein units (uncrosslinked, middle of chain) | periplasm | 3.4.17.13 | JOLBCOOK_00762 or JOLBCOOK_01620 or JOLBCOOK_02926 | -
MLDCP2App: Murein L,D-carboxypeptidase (murein5p5p) (periplasm) | H2O + Two linked disacharide pentapeptide murein units (uncrosslinked, middle of chain) -> D-Alanyl-D-alanine + Two linked disacharide pentapeptide and tripeptide murein units (uncrosslinked, middle of chain) | periplasm | 3.4.17.13 | JOLBCOOK_00762 or JOLBCOOK_01620 or JOLBCOOK_02926 | -
MDDCP5pp: Murein D,D-carboxypeptidase (murein5p3p) (periplasm) | H2O + Two linked disacharide pentapeptide and tripeptide murein units (uncrosslinked, middle of chain) -> D-Alanine + Two linked disacharide tetrapeptide and tripeptide murein units (uncrosslinked, middle of chain) | periplasm | 3.4.16.4 | JOLBCOOK_00503 or JOLBCOOK_00823 or JOLBCOOK_01042 or JOLBCOOK_03128 or JOLBCOOK_04224 | -
MPTG2: Murein polymerizing transglycosylase 2 (three linked units) | Two linked disacharide pentapeptide murein units (uncrosslinked, middle of chain) [periplasm] + Undecaprenyl-diphospho-N-acetylmuramoyl-(N-acetylglucosamine)-L-ala-D-glu-meso-2,6-diaminopimeloyl-D-ala-D-ala [cytosol] -> H+ [cytosol] + Three linked disacharide pentapeptide murein units (uncrosslinked, middle of chain) [periplasm] + Undecaprenyl diphosphate [cytosol] | several | - | JOLBCOOK_01451 or JOLBCOOK_02229 or JOLBCOOK_02244 or (JOLBCOOK_00075 and JOLBCOOK_01451) or (JOLBCOOK_00075 and JOLBCOOK_02229) or (JOLBCOOK_00075 and JOLBCOOK_02244) or (JOLBCOOK_00075 and JOLBCOOK_01451 and JOLBCOOK_01512) or (JOLBCOOK_00075 and JOLBCOOK_01512 and JOLBCOOK_02229) or (JOLBCOOK_00075 and JOLBCOOK_01512 and JOLBCOOK_02244) or (JOLBCOOK_00075 and JOLBCOOK_01512 and JOLBCOOK_03340) | -
MCTP2App: Murein crosslinking transpeptidase 1A:(A2pm->D-ala) (periplasm) | Three linked disacharide pentapeptide murein units (uncrosslinked, middle of chain) -> 2 D-Alanine + Three disacharide linked murein units (pentapeptide crosslinked tetrapeptide (A2pm->D-ala) tetrapeptide corsslinked tetrapeptide (A2pm->D-ala)) (middle of chain) | periplasm | - | JOLBCOOK_01039 or JOLBCOOK_01451 or JOLBCOOK_01517 or JOLBCOOK_02229 or (JOLBCOOK_01039 and JOLBCOOK_01451 and JOLBCOOK_01517) or (JOLBCOOK_01039 and JOLBCOOK_01517 and JOLBCOOK_02229) | -
MDDCP2pp: Murein D,D-carboxypeptidase (murein5px4px4p) (periplasm) | H2O + Three disacharide linked murein units (pentapeptide crosslinked tetrapeptide (A2pm->D-ala) tetrapeptide corsslinked tetrapeptide (A2pm->D-ala)) (middle of chain) -> D-Alanine + Three disacharide linked murein units (tetrapeptide crosslinked tetrapeptide (A2pm->D-ala) & tetrapeptide corsslinked tetrapeptide (A2pm->D-ala)) (middle of chain) | periplasm | 3.4.16.4 | JOLBCOOK_00503 or JOLBCOOK_00823 or JOLBCOOK_01042 or JOLBCOOK_03128 or JOLBCOOK_04224 | -

Genes: JOLBCOOK_01039, JOLBCOOK_01451, JOLBCOOK_01517, JOLBCOOK_02229, JOLBCOOK_01620, JOLBCOOK_02926, JOLBCOOK_00503, JOLBCOOK_00823, JOLBCOOK_01042, JOLBCOOK_03128, JOLBCOOK_04224, JOLBCOOK_00762, JOLBCOOK_02244, JOLBCOOK_00075, JOLBCOOK_01512, JOLBCOOK_03340